# Lysine biosynthesis - Chitinophaga sp. XS-30
KEGG pathway chit00300
Organism: Chitinophaga sp. XS-30 (Prokaryotes > Bacteria > Bacteroidota > Chitinophaga)
Genes are placed on KEGG's reference pathway by orthology. The organism may not use every step.
Class: Metabolism > Amino acid metabolism

Lysine biosynthesis, DAP aminotransferase pathway, aspartate => lysine (module M00527, complete in this genome)
1) L-Aspartate => 4-Phospho-L-aspartate. ATP + L-Aspartate <=> ADP + 4-Phospho-L-aspartate (R00480, EC 2.7.2.4). Catalysed by aspartate kinase: FW415_08120, FW415_18800; bifunctional aspartokinase / homoserine dehydrogenase 1: thrA (FW415_18940).
2) 4-Phospho-L-aspartate => L-Aspartate 4-semialdehyde. L-Aspartate 4-semialdehyde + Orthophosphate + NADP+ <=> 4-Phospho-L-aspartate + NADPH + H+ (R02291, EC 1.2.1.11). Catalysed by aspartate-semialdehyde dehydrogenase: FW415_03080.
3) L-Aspartate 4-semialdehyde => (2S,4S)-4-Hydroxy-2,3,4,5-tetrahydrodipicolinate. L-Aspartate 4-semialdehyde + Pyruvate <=> (2S,4S)-4-Hydroxy-2,3,4,5-tetrahydrodipicolinate + H2O (R10147, EC 4.3.3.7). Catalysed by 4-hydroxy-tetrahydrodipicolinate synthase: FW415_08715.
4) (2S,4S)-4-Hydroxy-2,3,4,5-tetrahydrodipicolinate => 2,3,4,5-Tetrahydrodipicolinate. 2,3,4,5-Tetrahydrodipicolinate + NAD+ + H2O <=> (2S,4S)-4-Hydroxy-2,3,4,5-tetrahydrodipicolinate + NADH + H+ (R04198, EC 1.17.1.8). Catalysed by 4-hydroxy-tetrahydrodipicolinate reductase: dapB (FW415_09905). Alternatively: 2,3,4,5-Tetrahydrodipicolinate + NADP+ + H2O <=> (2S,4S)-4-Hydroxy-2,3,4,5-tetrahydrodipicolinate + NADPH + H+ (R04199, EC 1.17.1.8). Catalysed by 4-hydroxy-tetrahydrodipicolinate reductase: dapB.
5) 2,3,4,5-Tetrahydrodipicolinate <=> LL-2,6-Diaminoheptanedioate. LL-2,6-Diaminoheptanedioate + 2-Oxoglutarate <=> 2,3,4,5-Tetrahydrodipicolinate + L-Glutamate + H2O (R07613, EC 2.6.1.83). Catalysed by LL-diaminopimelate aminotransferase: FW415_21745.
6) LL-2,6-Diaminoheptanedioate <=> meso-2,6-Diaminoheptanedioate (R02735, EC 5.1.1.7). Catalysed by diaminopimelate epimerase: FW415_14985.
7) meso-2,6-Diaminoheptanedioate => L-Lysine. meso-2,6-Diaminoheptanedioate <=> L-Lysine + CO2 (R00451, EC 4.1.1.20). Catalysed by diaminopimelate decarboxylase: lysA (FW415_01545).

Lysine biosynthesis, succinyl-DAP pathway, aspartate => lysine (module M00016, partly present)
1) L-Aspartate => 4-Phospho-L-aspartate. Reaction R00480 (FW415_08120, FW415_18800, thrA), as in step 1 of module M00527.
2) 4-Phospho-L-aspartate => L-Aspartate 4-semialdehyde. Reaction R02291 (FW415_03080), as in step 2 of module M00527.
3) L-Aspartate 4-semialdehyde => (2S,4S)-4-Hydroxy-2,3,4,5-tetrahydrodipicolinate. Reaction R10147 (FW415_08715), as in step 3 of module M00527.
4) (2S,4S)-4-Hydroxy-2,3,4,5-tetrahydrodipicolinate => 2,3,4,5-Tetrahydrodipicolinate. Reaction R04198 (dapB), as in step 4 of module M00527. Alternatively: Reaction R04199 (dapB), as in step 4 of module M00527.
5) 2,3,4,5-Tetrahydrodipicolinate => N-Succinyl-2-L-amino-6-oxoheptanedioate. Succinyl-CoA + 2,3,4,5-Tetrahydrodipicolinate + H2O <=> CoA + N-Succinyl-2-L-amino-6-oxoheptanedioate (R04365, EC 2.3.1.117). Catalysed by 2,3,4,5-tetrahydropyridine-2,6-dicarboxylate N-succinyltransferase: FW415_20915.
6) N-Succinyl-2-L-amino-6-oxoheptanedioate <=> N-Succinyl-LL-2,6-diaminoheptanedioate. N-Succinyl-LL-2,6-diaminoheptanedioate + 2-Oxoglutarate <=> N-Succinyl-2-L-amino-6-oxoheptanedioate + L-Glutamate (R04475, EC 2.6.1.17). Catalysed by acetylornithine/N-succinyldiaminopimelate aminotransferase: FW415_09225.
7) N-Succinyl-LL-2,6-diaminoheptanedioate => LL-2,6-Diaminoheptanedioate. Reaction R02734. No gene is listed for this step.
8) LL-2,6-Diaminoheptanedioate <=> meso-2,6-Diaminoheptanedioate. Reaction R02735 (FW415_14985), as in step 6 of module M00527.
9) meso-2,6-Diaminoheptanedioate => L-Lysine. Reaction R00451 (lysA), as in step 7 of module M00527.

Further reactions
- meso-2,6-Diaminoheptanedioate => UDP-N-acetylmuramoyl-L-alanyl-gamma-D-glutamyl-meso-2,6-diaminopimelate. ATP + UDP-N-acetylmuramoyl-L-alanyl-D-glutamate + meso-2,6-Diaminoheptanedioate <=> ADP + Orthophosphate + UDP-N-acetylmuramoyl-L-alanyl-gamma-D-glutamyl-meso-2,6-diaminopimelate (R02788, EC 6.3.2.13). Catalysed by UDP-N-acetylmuramoyl-L-alanyl-D-glutamate--2,6-diaminopimelate ligase: FW415_23970.
- UDP-N-acetylmuramoyl-L-alanyl-gamma-D-glutamyl-meso-2,6-diaminopimelate => UDP-N-acetylmuramoyl-L-alanyl-D-glutamyl-6-carboxy-L-lysyl-D-alanyl-D-alanine. ATP + UDP-N-acetylmuramoyl-L-alanyl-gamma-D-glutamyl-meso-2,6-diaminopimelate + D-Alanyl-D-alanine <=> ADP + Orthophosphate + UDP-N-acetylmuramoyl-L-alanyl-D-glutamyl-6-carboxy-L-lysyl-D-alanyl-D-alanine (R04617, EC 6.3.2.10). Catalysed by Alr-MurF fusion protein: FW415_06325; UDP-N-acetylmuramoyl-tripeptide--D-alanyl-D-alanine ligase: FW415_06360.
- L-Homoserine <=> L-Aspartate 4-semialdehyde. L-Homoserine + NAD+ <=> L-Aspartate 4-semialdehyde + NADH + H+ (R01773, EC 1.1.1.3). Catalysed by homoserine dehydrogenase: FW415_09460; bifunctional aspartokinase / homoserine dehydrogenase 1: thrA.
- L-Homoserine <=> L-Aspartate 4-semialdehyde. L-Homoserine + NADP+ <=> L-Aspartate 4-semialdehyde + NADPH + H+ (R01775, EC 1.1.1.3). Catalysed by homoserine dehydrogenase: FW415_09460; bifunctional aspartokinase / homoserine dehydrogenase 1: thrA.

Modules complete in this genome
- Lysine biosynthesis, DAP aminotransferase pathway, aspartate => lysine (M00527)
